Sulfur metabolism in Actinomyces gerencseriae DSM 6844
Subsystem of 1120943.3 (emmamglass/ProbioticsAndWomensHealth), a genome-scale metabolic model of Actinomyces gerencseriae DSM 6844. It holds 4 reactions and 4 genes.
The model file names no subsystems; reactions are grouped by the subsystem or pathway that their identifiers have in BiGG, VMH, KEGG or MetaCyc, so a group may be only a fragment of its pathway.
The model names genes by KEGG entries, such as pam:PANA_1376. These are probably homologs, not this organism's own genes.

reaction | equation | compartment | EC | gene rule | PMID
alkanesulfonate, reduced-FMN:oxygen oxidoreductase | Alkanesulfonate + FMNH2 + O2 <-> FMN + RCHO + H2O + Sulfite | cytosol | 1.14.14.5 | pam:PANA_1376 | -
Sulfite Reductase (Ferredoxin) | 6 H+ + Sulfite + 6 Reducedferredoxin <-> 3 H2O + H2S + 6 Oxidizedferredoxin | cytosol | 1.8.7.1 | actc:CHIBA101_1741 | -
thiosulfate:cyanide sulfurtranserase | HCN + H2S2O3 <-> Thiocyanate + H+ + Sulfite | cytosol | 2.8.1.1 | bri:FDF13_08965 | -
Phosphoadenylyl-Sulfate Reductase (Thioredoxin) | 3-phosphoadenylylsulfate + trdrd <-> Adenosine 3-5-bisphosphate + H+ + Sulfite + trdox | cytosol | 1.8.4.8 | ard:AXF14_08535 | -